Vancomycin resistance - Wolbachia endosymbiont strain TRS of Brugia malayi
KEGG pathway wbm01502
Organism: Wolbachia endosymbiont strain TRS of Brugia malayi (Prokaryotes > Bacteria > Alphaproteobacteria > Wolbachia)
Genes are placed on KEGG's reference pathway by orthology. The organism may not use every step.
Class: Human Diseases > Drug resistance: antimicrobial

Genes:
  Wbm0570: D-alanine-D-alanine ligase [K01921; EC 6.3.2.4]
  Wbm0238: UDP-N-acetylmuramyl pentapeptide synthase [K01929; EC 6.3.2.10]
  Wbm0643: UDP-N-acetylmuramyl pentapeptide phosphotransferase [K01000; EC 2.7.8.13]
  Wbm0557: UDP-N-acetylglucosamine:LPS N-acetylglucosamine transferase [K02563; EC 2.4.1.227]
